Gut microbiome atlas model msp_0362: Pantothenate and CoA biosynthesis
Organism: Clostridium saudiense (metagenomic species pangenome msp_0362)
14 reactions.
The model file names no subsystems; reactions are grouped by the subsystem or pathway that their identifiers have in BiGG, VMH, KEGG or MetaCyc, so a group may be only a fragment of its pathway.

reaction | equation | compartment | EC | gene rule | PMID
rxn00003: 2-Acetolactate pyruvate-lyase (carboxylating) | 2 Pyruvate + H+ -> CO2 + ALCTT | cytosol | 2.2.1.6, 4.1.3.18 | - | -
rxn02186: 2,3-Dihydroxy-3-methylbutanoate:NADP+ oxidoreductase (isomerizing) | NADPH + H+ + ALCTT -> NADP + 2,3-Dihydroxy-isovalerate | cytosol | 1.1.1.86 | - | -
rxn00898: 2,3-Dihydroxy-3-methylbutanoate hydro-lyase | 2,3-Dihydroxy-isovalerate -> H2O + 3-Methyl-2-oxobutanoate | cytosol | 4.2.1.9 | - | -
rxn00912: 5,10-Methylenetetrahydrofolate:3-methyl-2-oxobutanoate | H2O + 3-Methyl-2-oxobutanoate + 5-10-Methylenetetrahydrofolate <-> Tetrahydrofolate + 2-Dehydropantoate | cytosol | 2.1.2.11 | - | -
rxn01790: (R)-Pantoate:NADP+ 2-oxidoreductase | NADPH + H+ + 2-Dehydropantoate -> NADP + Pantoate | cytosol | 1.1.1.169 | - | -
rxn02128: ATP:pantothenate 4'-phosphotransferase | ATP + Pantetheine -> ADP + Phosphopantetheine | cytosol | 2.7.1.33, 2.7.1.34 | - | -
rxn02175: ATP:pantetheine-4'-phosphate adenylyltransferase | ATP + Phosphopantetheine <-> PPi + Dephospho-CoA | cytosol | 2.7.7.3 | - | -
rxn00100: ATP:dephospho-CoA 3'-phosphotransferase | ATP + Dephospho-CoA -> ADP + CoA | cytosol | 2.7.1.24 | - | -
rxn02176: Dephospho-CoA nucleotidohydrolase | H2O + Dephospho-CoA -> AMP + Phosphopantetheine | cytosol | 3.6.1.9 | - | -
rxn03047: ATP:pantothenate 4'-phosphotransferase | ATP + N-Pantothenoylcysteine <-> ADP + (R)-4'-Phosphopantothenoyl-L-cysteine | cytosol | 2.7.1.33 | - | -
rxn02341: N-[(R)-4'-Phosphopantothenoyl]-L-cysteine carboxy-lyase | H+ + (R)-4'-Phosphopantothenoyl-L-cysteine -> CO2 + Phosphopantetheine | cytosol | 4.1.1.36 | - | -
rxn06023: CoA:apo-[acyl-carrier-protein] pantetheinephosphotransferase | CoA + apo-ACP -> Adenosine 3-5-bisphosphate + ACP | cytosol | 2.7.8.7 | - | -
rxn12510: ATP:pantothenate 4'-phosphotransferase | ATP + PAN -> ADP + 4-phosphopantothenate | cytosol | 2.7.1.33 | - | -
rxn09177: phosphopantothenate-cysteine ligase | CTP + L-Cysteine + 4-phosphopantothenate -> PPi + CMP + (R)-4'-Phosphopantothenoyl-L-cysteine | cytosol | 6.3.2.5 | - | -